Path2Models BMID000000140480: Glycolysis / Gluconeogenesis
Organism: Streptococcus suis ST3
42 reactions and 60 genes.
The model assigns no subsystems; reactions are grouped by the KEGG pathway of their KEGG reaction, so a group may be only a fragment of its pathway. Arrows are two-way because the pipeline did not curate directions.

- D-fructofuranose 1,6-bisphosphate(4-) <=> D-glyceraldehyde 3-phosphate + glycerone phosphate in the intracellular. D-fructose-1,6-bisphosphate D-glyceraldehyde-3-phosphate-lyase (glycerone-phosphate-forming) (EC 4.1.2.13), encoded by SSUST3_0347 or MetaCyc_GHXD_369_MONOMER.
- H(+) + NADH(2-) + 3-phosphonato-D-glyceroyl phosphate(4-) <=> D-glyceraldehyde 3-phosphate + NAD(+) + phosphate in the intracellular. D-glyceraldehyde-3-phosphate:NAD+ oxidoreductase (phosphorylating) (EC 1.2.1.12, 1.2.1.13, 1.2.1.59), encoded by SSUST3_0163 or MetaCyc_GHXD_190_MONOMER.
- glycerone phosphate <=> D-glyceraldehyde 3-phosphate in the intracellular. D-glyceraldehyde-3-phosphate aldose-ketose-isomerase (EC 5.3.1.1), encoded by SSUST3_0558 or MetaCyc_GHXD_596_MONOMER.
- H(+) + 3-phosphonato-D-glyceroyl phosphate(4-) + NADPH <=> NADP(+) + D-glyceraldehyde 3-phosphate + phosphate in the intracellular. D-glyceraldehyde-3-phosphate:NADP+ oxidoreductase (phosphorylating) (EC 1.2.1.13, 1.2.1.59), encoded by SSUST3_0163 or MetaCyc_GHXD_190_MONOMER.
- H2O + NADP(+) + D-glyceraldehyde 3-phosphate <=> 2 H(+) + 3-phospho-D-glycerate + NADPH in the intracellular. D-glyceraldehyde 3-phosphate:NADP+ oxidoreductase (EC 1.2.1.9), encoded by MetaCyc_GHXD_190_MONOMER.
- 3-phospho-D-glycerate <=> 2-phospho-D-glycerate in the intracellular. 2-Phospho-D-glycerate 2,3-phosphomutase (EC 5.4.2.1, 5.4.2.4), encoded by SSUST3_0306 or SSUST3_0546 or SSUST3_1485 or SSUST3_1670 or SSUST3_1671 or MetaCyc_GHXD_328_MONOMER or MetaCyc_GHXD_1506_MONOMER or MetaCyc_GHXD_1688_MONOMER or MetaCyc_GHXD_1689_MONOMER or MetaCyc_GHXD_1901_MONOMER.
- H2O + phosphoenolpyruvate <=> 2-phospho-D-glycerate in the intracellular. 2-phospho-D-glycerate hydro-lyase (phosphoenolpyruvate-forming) (EC 4.2.1.11), encoded by SSUST3_1361 or MetaCyc_GHXD_1384_MONOMER.
- 3-phosphonato-D-glyceroyl phosphate(4-) + ADP <=> 3-phospho-D-glycerate + ATP in the intracellular. ATP:3-phospho-D-glycerate 1-phosphotransferase (EC 2.7.2.3), encoded by SSUST3_0165 or MetaCyc_GHXD_192_MONOMER.
- H(+) + NADPH + acetaldehyde <=> ethanol + NADP(+) in the intracellular. Ethanol:NADP+ oxidoreductase (EC 1.1.1.1, 1.1.1.184, 1.1.1.191, 1.1.1.2, 1.1.1.21, 1.1.1.215, 1.1.1.263, 1.1.1.265, 1.1.1.283, 1.1.1.71, 1.1.1.72, 1.1.1.79, 1.1.1.91), encoded by SSUST3_0283 or SSUST3_0284.
- H(+) + NADH(2-) + acetaldehyde <=> ethanol + NAD(+) in the intracellular. ethanol:NAD+ oxidoreductase (EC 1.1.1.1, 1.1.1.6, 1.1.1.71, 1.1.1.78), encoded by SSUST3_0283 or SSUST3_0284.
- 2 H(+) + 2 ferrocytochrome c + acetaldehyde <=> 2 ferricytochrome c + ethanol in the intracellular. ethanol:cytochrome c oxidoreductase (EC 1.1.2.8), encoded by SSUST3_0283 or SSUST3_0284.
- 2 H(+) + 2 a reduced cytochrome cL + acetaldehyde <=> ethanol + 2 Cytochrome cL in the intracellular. ethanol:cytochrome c oxidoreductase (EC 1.1.2.7), encoded by SSUST3_0283 or SSUST3_0284.
- H(+) + NADH(2-) + pyruvate <=> (S)-lactate + NAD(+) in the intracellular. (S)-Lactate:NAD+ oxidoreductase (EC 1.1.1.27), encoded by SSUST3_1103 or MetaCyc_GHXD_1127_MONOMER.
- H(+) + NADH(2-) + Enzyme N6-(lipoyl)lysine <=> dihydrolipoylprotein + NAD(+) in the intracellular. enzyme N6-(dihydrolipoyl)lysine:NAD+ oxidoreductase (EC 1.8.1.4), encoded by SSUST3_1688 or SSUST3_1689 or SSUST3_1690 or SSUST3_1691.
- dihydrolipoylprotein + acetyl-CoA(4-) <=> CoA + [Dihydrolipoyllysine-residue acetyltransferase] S-acetyldihydrolipoyllysine in the intracellular. acetyl-CoA:enzyme N6-(dihydrolipoyl)lysine S-acetyltransferase (EC 2.3.1.12), encoded by SSUST3_1689 or SSUST3_1688 or SSUST3_1690 or SSUST3_1691.
- H(+) + [Dihydrolipoyllysine-residue acetyltransferase] S-acetyldihydrolipoyllysine + Thiamine diphosphate <=> 2-Hydroxyethyl-ThPP + Enzyme N6-(lipoyl)lysine in the intracellular. R03270 (EC 1.2.4.1), encoded by SSUST3_1690 or SSUST3_1691 or SSUST3_1688 or SSUST3_1689.
- H(+) + H(+) + pyruvate + Thiamine diphosphate <=> CO(2) + 2-Hydroxyethyl-ThPP in the intracellular. pyruvate:thiamin diphosphate acetaldehydetransferase (decarboxylating) (EC 1.2.4.1, 2.2.1.6, 4.1.1.1), encoded by SSUST3_1690 or SSUST3_1691 or SSUST3_1735 or SSUST3_1736 or SSUST3_1688 or SSUST3_1689 or MetaCyc_GHXD_1708_MONOMER or MetaCyc_GHXD_1709_MONOMER.
- H(+) + CO(2) + reduced ferredoxin + acetyl-CoA(4-) <=> CoA + oxidized ferredoxin + pyruvate in the intracellular. pyruvate:ferredoxin 2-oxidoreductase (CoA-acetylating) (EC 1.2.7.-, 1.2.7.1), encoded by SSUST3_0206 or SSUST3_0869 or SSUST3_1688 or SSUST3_1689 or SSUST3_1690 or SSUST3_1691.
- pyruvate + ATP <=> H(+) + ADP + phosphoenolpyruvate in the intracellular. ATP:pyruvate 2-O-phosphotransferase (EC 2.7.1.40), encoded by SSUST3_1281 or SSUST3_0975 or MetaCyc_GHXD_1303_MONOMER.
- CO(2) + ADP + phosphoenolpyruvate <=> ATP + oxaloacetate in the intracellular. ATP:oxaloacetate carboxy-lyase (transphosphorylating;phosphoenolpyruvate-forming) (EC 4.1.1.49), encoded by SSUST3_0554 or MetaCyc_GHXD_592_MONOMER.
- H(+) + oxaloacetate + GTP <=> CO(2) + GDP(2-) + phosphoenolpyruvate in the intracellular. GTP:oxaloacetate carboxy-lyase (adding GTP;phosphoenolpyruvate-forming) (EC 4.1.1.32), encoded by SSUST3_0554 or MetaCyc_GHXD_592_MONOMER.
- H(+) + CO(2) + phosphoenolpyruvate + IDP <=> ITP(3-) + oxaloacetate in the intracellular. ITP:oxaloacetate carboxy-lyase (adding ITP; phosphoenolpyruvate-forming) (EC 4.1.1.32, 4.1.1.49), encoded by SSUST3_0554.
- H(+) + D-fructofuranose 1,6-bisphosphate(4-) + ADP <=> ATP + beta-D-fructofuranose 6-phosphate(2-) in the intracellular. ATP:D-fructose-6-phosphate 1-phosphotransferase (EC 2.7.1.11), encoded by SSUST3_1282 or MetaCyc_GHXD_1304_MONOMER.
- beta-D-fructofuranose 6-phosphate(2-) <=> alpha-D-glucose 6-phosphate(2-) in the intracellular. alpha-D-Glucose 6-phosphate ketol-isomerase (EC 5.3.1.9), encoded by SSUST3_1895 or MetaCyc_GHXD_1914_MONOMER.
- 2 H(+) + alpha-D-glucose 6-phosphate(2-) + Protein histidine <=> D-glucopyranose + Protein N(pi)-phospho-L-histidine in the intracellular. Protein-N(pai)-phosphohistidine:sugar N(pai)-phosphotransferase (EC 2.7.1.69), encoded by SSUST3_0394 or SSUST3_0582.
- 2 H(+) + arbutin 6-phosphate + Protein histidine <=> hydroquinone O-beta-D-glucopyranoside + Protein N(pi)-phospho-L-histidine in the intracellular. Protein-N(pai)-phosphohistidine:sugar N(pai)-phosphotransferase (EC 2.7.1.69), encoded by SSUST3_0394.
- 2 H(+) + salicin-6-phosphate + Protein histidine <=> salicin + Protein N(pi)-phospho-L-histidine in the intracellular. Protein-N(pai)-phosphohistidine:sugar N(pai)-phosphotransferase (EC 2.7.1.69), encoded by SSUST3_0394.
- alpha-D-glucose 6-phosphate(2-) <=> alpha-D-glucose 1-phosphate(2-) in the intracellular. alpha-D-Glucose 1-phosphate 1,6-phosphomutase (EC 5.4.2.10, 5.4.2.2, 5.4.2.5, 5.4.2.6, 5.4.2.8), encoded by SSUST3_0849 or MetaCyc_GHXD_880_MONOMER.
- alpha-D-glucose 6-phosphate(2-) <=> beta-D-glucose 6-phosphate(2-) in the intracellular. alpha-D-Glucose 6-phosphate ketol-isomerase (EC 5.1.3.15, 5.3.1.9), encoded by SSUST3_1895.
- beta-D-fructofuranose 6-phosphate(2-) <=> beta-D-glucose 6-phosphate(2-) in the intracellular. D-glucose-6-phosphate aldose-ketose-isomerase (EC 5.3.1.9), encoded by SSUST3_1895 or MetaCyc_GHXD_1664_MONOMER or MetaCyc_GHXD_1914_MONOMER.
- H(+) + beta-D-glucose 6-phosphate(2-) + ADP <=> beta-D-glucose + ATP in the intracellular. ATP:beta-D-glucose 6-phosphotransferase (EC 2.7.1.1, 2.7.1.2), encoded by SSUST3_0967 or MetaCyc_GHXD_993_MONOMER.
- beta-D-glucose <=> alpha-D-glucose in the intracellular. D-glucose 1-epimerase (EC 5.1.3.3), encoded by SSUST3_0477.
- H(+) + alpha-D-glucose 6-phosphate(2-) + ADP <=> ATP + alpha-D-glucose in the intracellular. ATP:alpha-D-glucose 6-phosphotransferase (EC 2.7.1.1, 2.7.1.2), encoded by SSUST3_0967.
- H2O + alpha-D-glucose 6-phosphate(2-) <=> phosphate + alpha-D-glucose in the intracellular. alpha-D-Glucose 6-phosphate phosphohydrolase (EC 3.1.3.9), encoded by SSUST3_0967.
- an oligophosphate + alpha-D-glucose <=> an oligophosphate + alpha-D-glucose 6-phosphate(2-) in the intracellular. Polyphosphate:D-glucose 6-phosphotransferase (EC 2.7.1.63), encoded by SSUST3_0967.
- beta-D-glucose + an oligophosphate <=> an oligophosphate + beta-D-glucose 6-phosphate(2-) in the intracellular. Polyphosphate:D-glucose 6-phosphotransferase (EC 2.7.1.63), encoded by SSUST3_0967.
- H2O + arbutin 6-phosphate <=> hydroquinone + beta-D-glucose 6-phosphate(2-) in the intracellular. Arbutin 6-phosphate glucohydrolase (EC 3.2.1.86), encoded by SSUST3_0188 or SSUST3_1349 or SSUST3_1669 or SSUST3_1672 or SSUST3_1680 or SSUST3_1682 or SSUST3_1920 or SSUST3_1921.
- H2O + salicin-6-phosphate <=> salicyl alcohol + beta-D-glucose 6-phosphate(2-) in the intracellular. Salicin 6-phosphate glucohydrolase (EC 3.2.1.86), encoded by SSUST3_0188 or SSUST3_1349 or SSUST3_1669 or SSUST3_1672 or SSUST3_1680 or SSUST3_1682 or SSUST3_1920 or SSUST3_1921.
- H(+) + AMP + beta-D-glucose 6-phosphate(2-) <=> beta-D-glucose + ADP in the intracellular. ADP:D-glucose 6-phosphotransferase (EC 2.7.1.147), encoded by SSUST3_0967.
- H(+) + AMP + alpha-D-glucose 6-phosphate(2-) <=> ADP + alpha-D-glucose in the intracellular. ADP:D-glucose 6-phosphotransferase (EC 2.7.1.147), encoded by SSUST3_0967.
- H2O + D-fructofuranose 1,6-bisphosphate(4-) <=> beta-D-fructofuranose 6-phosphate(2-) + phosphate in the intracellular. D-Fructose-1,6-bisphosphate 1-phosphohydrolase (EC 3.1.3.11), encoded by SSUST3_1282 or MetaCyc_GHXD_1170_MONOMER.
- H(+) + AMP + D-fructofuranose 1,6-bisphosphate(4-) <=> ADP + beta-D-fructofuranose 6-phosphate(2-) in the intracellular. ADP:D-fructose-6-phosphate 1-phosphotransferase (EC 2.7.1.146), encoded by SSUST3_1282.

Genes: SSUST3_0347, MetaCyc_GHXD_369_MONOMER, SSUST3_0283, SSUST3_0284, SSUST3_1690, SSUST3_1691, SSUST3_1735, SSUST3_1736, SSUST3_1688, SSUST3_1689, MetaCyc_GHXD_1708_MONOMER, MetaCyc_GHXD_1709_MONOMER, SSUST3_1103, MetaCyc_GHXD_1127_MONOMER, SSUST3_1281, SSUST3_0975, MetaCyc_GHXD_1303_MONOMER, SSUST3_1361, MetaCyc_GHXD_1384_MONOMER, SSUST3_0306, SSUST3_0546, SSUST3_1485, SSUST3_1670, SSUST3_1671, MetaCyc_GHXD_328_MONOMER, MetaCyc_GHXD_1506_MONOMER, MetaCyc_GHXD_1688_MONOMER, MetaCyc_GHXD_1689_MONOMER, MetaCyc_GHXD_1901_MONOMER, SSUST3_0163, MetaCyc_GHXD_190_MONOMER, SSUST3_0558, MetaCyc_GHXD_596_MONOMER, SSUST3_1282, MetaCyc_GHXD_1304_MONOMER, SSUST3_0394, SSUST3_0582, SSUST3_1895, MetaCyc_GHXD_1914_MONOMER, SSUST3_0849, MetaCyc_GHXD_880_MONOMER, MetaCyc_GHXD_1664_MONOMER, SSUST3_0967, MetaCyc_GHXD_993_MONOMER, SSUST3_0477, SSUST3_0165, MetaCyc_GHXD_192_MONOMER, SSUST3_0188, SSUST3_1349, SSUST3_1669, SSUST3_1672, SSUST3_1680, SSUST3_1682, SSUST3_1920, SSUST3_1921, SSUST3_0206, SSUST3_0869, SSUST3_0554, MetaCyc_GHXD_592_MONOMER, MetaCyc_GHXD_1170_MONOMER